Generated from BioCyc Pathway/Genome Database (SystemsBioinformatics/pub-data): ketogluconate metabolism
Organism: an organism or community that the file does not name
5 reactions and 1 gene.

1. 1.1.1.274-RXN (_1.1.1.274-RXN)
   2,5-didehydro-D-gluconate + NADPH + H+ => 2-keto-D-gluconate + NADP+  (CCO-CYTOSOL)
   Genes: BP1609
   Note: BIOCYC: 1.1.1.274-RXN

2. 1.1.1.215-RXN (_1.1.1.215-RXN)
   2-keto-D-gluconate + NADPH + H+ => D-gluconate + NADP+  (CCO-CYTOSOL)
   Note: BIOCYC: 1.1.1.215-RXN

3. 2-dehydro-L-idonate:NADP+ 5-oxidoreductase (RXN0-7020), EC 1.1.1.346
   2,5-didehydro-D-gluconate + NADPH + H+ => 2-keto-L-gulonate + NADP+  (CCO-CYTOSOL)
   Note: BIOCYC: RXN0-7020

4. L-idonate:NADP+ 2-oxidoreductase (RXN0-7021), EC 1.1.1.-
   2-keto-L-gulonate + NADPH + H+ => L-idonate + NADP+  (CCO-CYTOSOL)
   Note: BIOCYC: RXN0-7021

5. 2,5-diketo-D-gluconate reductase (NADPH) (YIAE1-RXN), EC 1.1.1.-
   2,5-didehydro-D-gluconate + NADPH + H+ => 5-dehydro-D-gluconate + NADP+  (CCO-CYTOSOL)
   Note: BIOCYC: YIAE1-RXN